hypotaurine degradation in an organism or community that the file does not name
Subsystem of MGYG000316747.gff (ParkinsonLab/ChickenGIT_modeling), a genome-scale metabolic model of an organism or community that the file does not name. It holds 25 reactions and 1 gene.

1. 2,5-dioxopentanoate:NADP+ 5-oxidoreductase, EC 1.2.1.3, 1.1.1.70
   H2O + NADP + 2,5-Dioxopentanoate <=> 2 H+ + NADPH + 2-Oxoglutarate  (cytosol)
   Genes: MGYG000316747_2_103519_106179

2. Acetaldehyde:NAD+ oxidoreductase, EC 1.2.1.3, 1.1.1.70
   H2O + NAD + Acetaldehyde => 2 H+ + NADH + Acetate  (cytosol)
   Genes: MGYG000316747_2_103519_106179

3. 3-aminopropanal:NAD+ oxidoreductase, EC 1.2.1.3, 1.1.1.70
   2 H+ + NADH + beta-Alanine <=> H2O + NAD + 3-Aminopropanal  (cytosol)
   Genes: MGYG000316747_2_103519_106179

4. D-Glyceraldehyde:NAD+ oxidoreductase, EC 1.2.1.3, 1.1.1.70
   H2O + NAD + D-Glyceraldehyde => 2 H+ + NADH + Glycerate  (cytosol)
   Genes: MGYG000316747_2_103519_106179

5. 4-Aminobutyraldehyde:NAD+ oxidoreductase, EC 1.2.1.3, 1.1.1.70
   H2O + NADP + 4-Aminobutanal => 2 H+ + NADPH + GABA  (cytosol)
   Genes: MGYG000316747_2_103519_106179

6. 4-aminobutanal:NAD+ 1-oxidoreductase, EC 1.2.1.3, 1.1.1.70
   H2O + NAD + 4-Aminobutanal => 2 H+ + NADH + GABA  (cytosol)
   Genes: MGYG000316747_2_103519_106179

7. Indole-3-acetaldehyde:NAD+ oxidoreductase, EC 1.2.1.3, 1.1.1.70
   H2O + NAD + Indoleacetaldehyde <=> 2 H+ + NADH + Indoleacetate  (cytosol)
   Genes: MGYG000316747_2_103519_106179

8. 2-Propyn-1-al:NAD+ oxidoreductase, EC 1.2.1.3, 1.1.1.70
   H2O + NAD + 2-Propyn-1-al <=> 2 H+ + NADH + Propynoate  (cytosol)
   Genes: MGYG000316747_2_103519_106179

9. D-Glucuronolactone:NAD+ oxidoreductase, EC 1.2.1.3, 1.1.1.70
   2 H2O + NAD + Glucurone => 3 H+ + NADH + D-Glucarate  (cytosol)
   Genes: MGYG000316747_2_103519_106179

10. 4-Trimethylammoniobutanal:NAD+ 1-oxidoreductase, EC 1.2.1.3, 1.1.1.70
   H2O + NAD + 4-Trimethylammoniobutanal <=> 2 H+ + NADH + gamma-butyrobetaine  (cytosol)
   Genes: MGYG000316747_2_103519_106179

11. 3,4-Dihydroxyphenylacetaldehyde:NAD+ oxidoreductase, EC 1.2.1.3, 1.1.1.70
   H2O + NAD + Protocatechuatealdehyde <=> 2 H+ + NADH + Homoprotocatechuate  (cytosol)
   Genes: MGYG000316747_2_103519_106179

12. (S)-Methylmalonate semialdehyde:NAD+ oxidoreductase, EC 1.2.1.3, 1.1.1.70
   H2O + NAD + 3-Oxo-2-methylpropanoate <=> 2 H+ + NADH + Methylmalonate  (cytosol)
   Genes: MGYG000316747_2_103519_106179

13. Imidazole acetaldehyde:NAD+ oxidoreductase, EC 1.2.1.3, 1.1.1.70
   H2O + NAD + Imidazole acetaldehyde <=> 2 H+ + NADH + 4-Imidazoleacetate  (cytosol)
   Genes: MGYG000316747_2_103519_106179

14. 3alpha,7alpha-Dihydroxy-5beta-cholestan-26-al:NAD+ oxidoreductase, EC 1.2.1.3, 1.1.1.70
   H2O + NAD + 3alpha,7alpha-Dihydroxy-5beta-cholestan-26-al <=> 2 H+ + NADH + 3alpha,7alpha-Dihydroxy-5beta-cholestanate  (cytosol)
   Genes: MGYG000316747_2_103519_106179

15. 3,4-Dihydroxymandelaldehyde:NAD+ oxidoreductase, EC 1.2.1.3, 1.1.1.70
   H2O + NAD + 3,4-Dihydroxymandelaldehyde <=> 2 H+ + NADH + Dihydroxymandelic acid  (cytosol)
   Genes: MGYG000316747_2_103519_106179

16. 3-Methoxy-4-hydroxyphenylglycolaldehyde:NAD+ oxidoreductase, EC 1.2.1.3, 1.1.1.70
   H2O + NAD + 3-Methoxy-4-hydroxyphenylglycolaldehyde <=> 2 H+ + NADH + Vanillylmandelic acid  (cytosol)
   Genes: MGYG000316747_2_103519_106179

17. 5-Hydroxyindoleacetaldehyde:NAD+ oxidoreductase, EC 1.2.1.3, 1.1.1.70
   H2O + NAD + 5-Hydroxyindoleacetaldehyde <=> 2 H+ + NADH + 5-Hydroxyindoleacetate  (cytosol)
   Genes: MGYG000316747_2_103519_106179

18. N4-Acetylaminobutanal:NAD+ oxidoreductase, EC 1.2.1.3, 1.1.1.70
   H2O + NAD + N4-Acetylaminobutanal <=> 2 H+ + NADH + 4-Acetamidobutanoate  (cytosol)
   Genes: MGYG000316747_2_103519_106179

19. Chloroacetaldehyde:NAD+ oxidoreductase, EC 1.2.1.3, 1.1.1.70
   H2O + NAD + 2-Chloroethanal <=> 2 H+ + NADH + Chloroacetic acid  (cytosol)
   Genes: MGYG000316747_2_103519_106179

20. Aldehyde:NAD+ oxidoreductase, EC 1.2.1.3, 1.1.1.70
   H2O + NAD + Perillaldehyde <=> 2 H+ + NADH + Perillic acid  (cytosol)
   Genes: MGYG000316747_2_103519_106179

21. 1-octanal dehydrogenase (NAD+), EC 1.2.1.3, 1.1.1.70
   H2O + NAD + octanal <=> 2 H+ + NADH + octanoate  (cytosol)
   Genes: MGYG000316747_2_103519_106179

22. fatty aldehyde dehydrogenase, EC 1.2.1.3, 1.1.1.70
   H2O + NAD + 1-Octanal <=> 2 H+ + NADH + octanoate  (cytosol)
   Genes: MGYG000316747_2_103519_106179

23. aldehyde dehydrogenase, putative / antiquitin, putative, EC 1.2.1.3, 1.1.1.70
   H2O + NADP + Acetaldehyde => 2 H+ + NADPH + Acetate  (cytosol)
   Genes: MGYG000316747_2_103519_106179

24. 3-Butyn-1-al:NAD+ oxidoreductase, EC 1.2.1.3, 1.1.1.70
   H2O + NAD + 3-Butyn-1-al <=> 2 H+ + NADH + 3-Butynoate  (cytosol)
   Genes: MGYG000316747_2_103519_106179

25. ALDEHYDE DEHYDROGENASE, EC 1.2.1.3, 1.1.1.70
   H2O + NAD + 2-Oxopropanal => Pyruvate + 2 H+ + NADH  (cytosol)
   Genes: MGYG000316747_2_103519_106179